Folate biosynthesis in an organism or community that the file does not name
Subsystem of SRR9206390.asm1 (Gibbons-Lab/2021_microbiome_course_data), a genome-scale metabolic model of an organism or community that the file does not name. It holds 6 reactions and 4 genes.
The model file names no subsystems; reactions are grouped by the subsystem or pathway that their identifiers have in BiGG, VMH, KEGG or MetaCyc, so a group may be only a fragment of its pathway.

1. DACL
   4-aminobenzoate-glutamate + H2O + H+ <-> 4-Aminobenzoate + D-Glutamate  (cytosol)

2. Dihydropteroate synthase (DHPS)
   2 Amino 4 hydroxy 6 hydroxymethyl 7 8 dihydropteridine + 4-Aminobenzoate -> Dihydropteroate + H2O  (cytosol)
   Genes: k141_36_338
   MetaNetX MNXR142732

3. Dihydrofolate:NAD+ oxidoreductase (DHFOR), EC 1.5.1.3
   Folate + H+ + Nicotinamide adenine dinucleotide - reduced -> 7,8-Dihydrofolate + Nicotinamide adenine dinucleotide  (cytosol)
   Genes: k141_23_150
   KEGG R02235; MetaNetX MNXR97399

4. Dihydroneopterin aldolase (DHNPA_1)
   Dihydroneopterin -> 2 Amino 4 hydroxy 6 hydroxymethyl 7 8 dihydropteridine + Glycolaldehyde  (cytosol)
   Genes: k141_18_50 or k141_23_58
   MetaNetX MNXR138235

5. 5,6,7,8-Tetrahydrofolate:NAD+ oxidoreductase (THFOR1), EC 1.5.1.3
   Folate + 2 H+ + 2 Nicotinamide adenine dinucleotide - reduced -> 2 Nicotinamide adenine dinucleotide + 5,6,7,8-Tetrahydrofolate  (cytosol)
   Genes: k141_23_150
   KEGG R00937; MetaNetX MNXR104809

6. 5,6,7,8-Tetrahydrofolate:NADP+ oxidoreductase (THFOR2), EC 1.5.1.3
   Folate + 2 H+ + 2 Nicotinamide adenine dinucleotide phosphate - reduced -> 2 Nicotinamide adenine dinucleotide phosphate + 5,6,7,8-Tetrahydrofolate  (cytosol)
   Genes: k141_23_150
   KEGG R00940; MetaNetX MNXR104810